One subsystem of iTpar (maureencarey/paradigm), a genome-scale metabolic model of an organism or community that the file does not name: 3 reactions.
The model file names no subsystems; reactions are grouped by the subsystem or pathway that their identifiers have in BiGG, VMH, KEGG or MetaCyc, so a group may be only a fragment of its pathway.

reaction | equation | compartment | EC | gene rule | PMID
Cytochrome P450 lanosterol 14 alpha demethylase  NADP | 2 H+ + Lanosterol + 3 NADPH + 3 O2 → 4 4 dimethylcholesta 8 14 24 trienol + Formate + 4 H2O + 3 NADP+ | cytoplasm | - | - | -
Farnesyltranstransferase | Farnesyl diphosphate + Isopentenyl diphosphate → Geranylgeranyl diphosphate + Diphosphate | cytoplasm | 2.5.1.29 | - | -
Squalene monooxygenase | H+ + NADPH + O2 + Squalene → S Squalene 2 3 epoxide + H2O + NADP+ | cytoplasm | 1.14.13.132, 1.14.14.17, 1.14.99.7 | - | -

Subsystem: Cholesterol metabolism